Terpenoid backbone biosynthesis in Sulfolobus islandicus (strain M.14.25 / Kamchatka #1)
Subsystem of Path2Models BMID000000141535, a genome-scale metabolic model of Sulfolobus islandicus (strain M.14.25 / Kamchatka #1). It holds 15 reactions and 23 genes.
The model assigns no subsystems; reactions are grouped by the KEGG pathway of their KEGG reaction, so a group may be only a fragment of its pathway. Arrows are two-way because the pipeline did not curate directions.

reaction | equation | compartment | EC | gene rule | PMID
MNXR2982_i: acetyl-CoA:acetoacetyl-CoA C-acetyltransferase (thioester-hydrolysing, carboxymethyl-forming) | H(+) + CoA + (3S)-3-hydroxy-3-methylglutaryl-CoA(5-) <=> acetoacetyl-CoA(4-) + H2O + acetyl-CoA(4-) | intracellular | 2.3.3.10, 4.1.3.5 | M1425_RS07900 | -
MNXR341_i: Acetyl-CoA:acetyl-CoA C-acetyltransferase | CoA + acetoacetyl-CoA(4-) <=> 2 acetyl-CoA(4-) | intracellular | 2.3.1.16, 2.3.1.9 | M1425_RS00860 or M1425_RS01425 or M1425_RS03335 or M1425_RS03340 or M1425_RS04035 or M1425_RS12195 or M1425_RS13440 | -
MNXR2981_i: (R)-Mevalonate:NADP+ oxidoreductase (CoA acylating) | 2 H(+) + (3S)-3-hydroxy-3-methylglutaryl-CoA(5-) + 2 NADPH <=> CoA + (R)-mevalonate + 2 NADP(+) | intracellular | 1.1.1.34 | hmgA | -
MNXR3507_i: ATP:(R)-mevalonate 5-phosphotransferase | H(+) + (R)-5-phosphonatomevalonate(3-) + ADP <=> ATP + (R)-mevalonate | intracellular | 2.7.1.36 | mvk or MetaCyc_GI7C_1782_MONOMER | -
MNXR14942_i: (R)-Mevalonate:NAD+ oxidoreductase (CoA-acetylating) | 2 H(+) + 2 NADH(2-) + (3S)-3-hydroxy-3-methylglutaryl-CoA(5-) <=> CoA + (R)-mevalonate + 2 NAD(+) | intracellular | 1.1.1.88 | hmgA | -
MNXR56321_i: geranylgeranyl reductase | H(+) + Geranylgeranyl diphosphate + 3 NADPH <=> 3 NADP(+) + Phytyl diphosphate | intracellular | 1.3.1.83 | MetaCyc_GI7C_155_MONOMER | -
MNXR55657_i: Isopentenyl-diphosphate delta3-delta2-isomerase | Dimethylallyl diphosphate <=> Isopentenyl diphosphate | intracellular | 5.3.3.2 | fni or MetaCyc_GI7C_2136_MONOMER | -
MNXR55296_i: ATP:(R)-5-diphosphomevalonate carboxy-lyase (adding ATP; isopentenyl-diphosphate-forming) | H(+) + CO(2) + ADP + Isopentenyl diphosphate + phosphate <=> ATP + (R)-Mevalonate-5-diphosphate | intracellular | 4.1.1.33 | mvaD or MetaCyc_GI7C_2455_MONOMER | -
MNXR55839_i: ATP:(R)-5-phosphomevalonate phosphotransferase | (R)-Mevalonate-5-diphosphate + ADP <=> H(+) + ATP + (R)-5-phosphonatomevalonate(3-) | intracellular | 2.7.4.2 | M1425_RS11850 | -
MNXR55238_i: GPPSYN-RXN | Dimethylallyl diphosphate + Isopentenyl diphosphate <=> Geranyl diphosphate + diphosphate(3-) | intracellular | 2.5.1.1, 2.5.1.10, 2.5.1.29 | gds or MetaCyc_GI7C_2077_MONOMER | -
MNXR55607_i: Geranyl-diphosphate:isopentenyl-diphosphate geranyltrans-transferase | Geranyl diphosphate + Isopentenyl diphosphate <=> diphosphate(3-) + Farnesyl diphosphate | intracellular | 2.5.1.1, 2.5.1.10, 2.5.1.29 | gds or MetaCyc_GI7C_2077_MONOMER | -
MNXR55435_i: trans,trans-Farnesyl-diphosphate:isopentenyl-diphosphate farnesyltranstransferase | Farnesyl diphosphate + Isopentenyl diphosphate <=> diphosphate(3-) + Geranylgeranyl diphosphate | intracellular | 2.5.1.29 | gds or MetaCyc_GI7C_2137_MONOMER | -
MNXR57412_i: geranylgeranyl-diphosphate:isopentenyl-diphosphate cistransferase (adding 7 isopentenyl units) | H(+) + Geranylgeranyl diphosphate + 7 Isopentenyl diphosphate <=> 7 diphosphate(3-) + tritrans,heptacis-undecaprenyl diphosphate | intracellular | 2.5.1.89 | uppS | -
MNXR55990_i: (2E,6E)-farnesyl-diphosphate:isopentenyl-diphosphate cistransferase (adding 8 isopentenyl units) | Farnesyl diphosphate + 8 Isopentenyl diphosphate <=> 8 diphosphate(3-) + Undecaprenyl diphosphate | intracellular | 2.5.1.31 | MetaCyc_GI7C_2052_MONOMER | -
MNXR3483_i: CTP: 2-C-Methyl-D-erythritol 4-phosphate cytidylyltransferase | H(+) + diphosphate(3-) + 4-CDP-2-C-methyl-D-erythritol(2-) <=> H(+) + 2-C-methyl-D-erythritol 4-phosphate(2-) + CTP(3-) | intracellular | 2.7.7.60 | MetaCyc_GI7C_226_MONOMER | -